43142 (SBRG/Pseudomonas_putida_GEMs): Alternate Carbon and Nitrogen source, Amines and Polyamines Metabolism
Organism: an organism or community that the file does not name
27 reactions and 41 genes.
The model file names no subsystems; reactions are grouped by the subsystem or pathway that their identifiers have in BiGG, VMH, KEGG or MetaCyc, so a group may be only a fragment of its pathway.

- Betaine aldehyde + H2O + NADP+ -> Glycine betaine + 2 H+ + NADPH in the cytosol. betaine aldehyde dehydrogenase (EC 1.2.1.8), encoded by PP_5063.
- Glycine betaine + H2O + O2 -> N,N-Dimethylglycine + Formaldehyde + Hydrogen peroxide in the cytosol. Glycine betaine demethylase, encoded by PP_0310 and PP_0311.
- N,N-Dimethylglycine + H2O + NAD+ <-> Formaldehyde + H+ + NADH + Sarcosine in the cytosol. dimethylglycine dehydrogenase (EC 1.5.99.2), encoded by PP_0315 and PP_0316.
- O2 + Sarcosine + 5,6,7,8-Tetrahydrofolate -> Glycine + Hydrogen peroxide + 5,10-Methylenetetrahydrofolate in the cytosol. sarcosine oxidase tetrahydrofolate dependent (EC 1.5.3.1), encoded by PP_0323 and PP_0324 and PP_0325 and PP_0326.
- Choline sulfate + H2O -> Choline + H+ + Sulfate in the cytosol. choline sulphatase (EC 3.1.6.6), encoded by PP_0077.
- Creatine cytosol + H2O -> Sarcosine + Urea in the cytosol. Creatinase (EC 3.5.3.3), encoded by PP_3667.
- L-Carnitine + NAD+ -> 3 dehydrocarnitine + H+ + NADH in the cytosol. carnitine 3 dehydrogenase, encoded by PP_0302 or 12633_00332.
- 3 dehydrocarnitine + Succinyl-CoA -> 3 dehydrocarnitine coenzyme A + Succinate in the cytosol. 3 oxoacid CoA transferase Succinyl CoA dehydrocarnitine (EC 2.8.3.5), encoded by PP_3122 and PP_3123.
- CoA + 3 dehydrocarnitine coenzyme A <-> Acetyl-CoA + Glycine betaine coenzyme A in the cytosol. Glycine betaine CoA C acetyltransferase (EC 2.3.1.9), encoded by PP_2051 or PP_4636 or PP_0303.
- Glycine betaine coenzyme A + H2O -> CoA + Glycine betaine + H+ in the cytosol. Glycine betaine CoA thioesterase, encoded by PP_0301.
- Creatinine + H2O + H+ -> N Methylhydantoin + Ammonium in the cytosol. Creatinine iminohydrolase (EC 3.5.4.21), encoded by codA.
- ATP + 2 H2O + N Methylhydantoin -> N Carbamoylsarcosine + ADP + 2 H+ + Phosphate in the cytosol. N methylhydantoinase ATP hydrolysing (EC 3.5.2.14), encoded by oplA and oplB.
- 1 4 Diguanidinobutane + H2O -> Agmatine + Urea in the cytosol. 1 4 diguanidinobutane amidinohydrolase (EC 3.5.3.20), no gene assigned.
- Guanidinoacetate + H2O -> Glycine + Urea in the cytosol. guanidinoacetase (EC 3.5.3.2), no gene assigned.
- Delta Guanidinovaleric acid + H2O -> 5-Aminopentanoate + Urea in the cytosol. guanidinovalerate amidinohydrolase, no gene assigned.
- Putrescine + Pyruvate -> 4-Aminobutanal + L-Alanine in the cytosol. Putrescine Transaminase pyruvate (EC 2.6.1.29), encoded by PP_5182 or PP_2180.
- Gamma glutamyl gamma delta Aminovalerate acid + H2O -> 5-Aminopentanoate + L-Glutamate in the cytosol. gamma glutamyl delta amino valeric acid hydrolase, encoded by PP_3598 or PP_5298 or PP_2179 or PP_1842.
- 1,5-Diaminopentane + ATP + L-Glutamate -> ADP + Gamma glutamyl cadaverine synthase + H+ + Phosphate in the cytosol. gamma glutamyl cadaverine synthase, encoded by PP_3148 or PP_5184 or PP_4399 or PP_2178 or PP_5299 or PP_5183 or PP_4547.
- Gamma glutamyl cadaverine synthase + H2O + O2 -> Gamma glutamyl delta Aminopentanal + Hydrogen peroxide + Ammonium in the cytosol. gamma glutamyl cadaverine oxidase, encoded by PP_2448 or PP_4548 or PP_3146 or PP_5273 or PP_4020.
- Gamma glutamyl delta Aminopentanal + H2O + NAD+ <-> Gamma glutamyl gamma delta Aminovalerate acid + 2 H+ + NADH in the cytosol. gamma glutamyl delta aminovalerate dehydrogenase, encoded by PP_5278.
- 1 3 Diaminopropane + ATP + L-Glutamate -> ADP + Gamma glutamyl diaminopropane + H+ + Phosphate in the cytosol. gamma glutamyl diaminopropane synthase, encoded by PP_4547 or PP_3148 or PP_5184 or PP_5183 or PP_5299 or PP_2178 or PP_4399.
- Gamma glutamyl diaminopropane + H2O + O2 -> Gamma glutamyl beta Aminopropion aldehyde + Hydrogen peroxide + Ammonium in the cytosol. gamma glutamyl diaminopropane oxidase, encoded by PP_4548.
- Gamma glutamyl beta Aminopropion aldehyde + H2O + NAD+ <-> gamma glutamyl gamma beta Aminopropionate + 2 H+ + NADH in the cytosol. gamma glutamyl beta aminopropionate dehydrogenase, encoded by PP_5278.
- gamma glutamyl gamma beta Aminopropionate + H2O -> Beta-Alanine + L-Glutamate in the cytosol. gamma glutamyl beta aminopropionic acid hydrolase, encoded by PP_3598 or PP_2179 or PP_1842 or PP_5298.
- ATP + L-Glutamate + Spermidine -> ADP + Gamma glutamyl spermidine + H+ + Phosphate in the cytosol. gamma glutamyl spermidine synthase, encoded by PP_3148.
- Gamma glutamyl spermidine + H2O + O2 -> 1 3 Diaminopropane + Gamma-glutamyl-gamma-butyraldehyde + Hydrogen peroxide in the cytosol. gamma glutamyl spermidine oxidase, encoded by PP_3146 or PP_4020 or PP_4548 or PP_2448 or PP_5273.
- Gamma-glutamyl-gamma-butyraldehyde + H2O + NAD+ <-> Gamma-glutamyl-gamma aminobutyric acid + 2 H+ + NADH in the cytosol. gamma glutamyl gamma aminobutyric acid dehydrogenase, encoded by PP_5278.

Genes: PP_5063, PP_0077, PP_3667, PP_0302, 12633_00332, codA, PP_0315, PP_0316, PP_0310, PP_0311, PP_3598, PP_5298, PP_2179, PP_1842, PP_5278, PP_2448, PP_4548, PP_3146, PP_5273, PP_4020, PP_3148, PP_5184, PP_4399, PP_2178, PP_5299, PP_5183, PP_4547, PP_2051, PP_4636, PP_0303, oplA, oplB, PP_3122, PP_3123, PP_5182, PP_2180, PP_0323, PP_0324, PP_0325, PP_0326, PP_0301